Glycolysis / Gluconeogenesis in an organism or community that the file does not name
Subsystem of MegaModel for ASV04297;seqs=595;samples=13 from 2 members (ModelSEED/MicrobiomeNotebooks), a genome-scale metabolic model of an organism or community that the file does not name. It holds 23 reactions and 30 genes.
The model file names no subsystems; reactions are grouped by the subsystem or pathway that their identifiers have in BiGG, VMH, KEGG or MetaCyc, so a group may be only a fragment of its pathway.

1. 6-phospho-beta-glucosidase, EC 3.2.1.86
   Salicin 6-phosphate + H2O → 2-(Hydroxymethyl)phenol + D-Glucose 6-phosphate  (cytosol)
   Genes: FC14_RS07565 or FC14_RS00305 or FC14_RS01650 or FC14_RS01810 or FC14_RS03110

2. Glucose-6-Phosphate Isomerase, EC 5.3.1.9
   D-Glucose 6-phosphate ⇌ D-Fructose 6-phosphate  (cytosol)
   Genes: FC14_RS02365

3. beta-D-Glucose 6-phosphate ketol-isomerase, EC 5.3.1.9
   beta-D-glucose 6-phosphate ⇌ D-Fructose 6-phosphate  (cytosol)
   Genes: FC14_RS02365

4. Phosphofructokinase, EC 2.7.1.11
   ATP + D-Fructose 6-phosphate → ADP + D-Fructose 1,6-bisphosphate + H+  (cytosol)
   Genes: FC14_RS04190

5. Fructose-Bisphosphate Aldolase, EC 4.1.2.13
   D-Fructose 1,6-bisphosphate ⇌ Dihydroxyacetone phosphate + Glyceraldehyde 3-phosphate  (cytosol)
   Genes: FC14_RS02620 or FC14_RS02285

6. Triose-Phosphate Isomerase, EC 5.3.1.1
   Dihydroxyacetone phosphate ⇌ Glyceraldehyde 3-phosphate  (cytosol)
   Genes: FC14_RS07715

7. Glyceraldehyde-3-Phosphate Dehydrogenase, EC 1.2.1.12, 1.2.1.59
   Glyceraldehyde 3-phosphate + NAD+ + phosphate ⇌ 3-Phospho-D-glyceroyl phosphate + H+ + NADH  (cytosol)
   Genes: FC14_RS07705

8. Phosphoglycerate Kinase, EC 2.7.2.3
   3-Phospho-D-glycerate + ATP ⇌ 3-Phospho-D-glyceroyl phosphate + ADP  (cytosol)
   Genes: FC14_RS07710

9. Acylphosphatase, EC 3.6.1.7
   3-Phospho-D-glyceroyl phosphate + H2O → 3-Phospho-D-glycerate + H+ + phosphate  (cytosol)
   Genes: AYP72_RS01415

10. Phosphoglycerate Mutase, EC 5.4.2.1, 5.4.2.11, 5.4.2.12
   D-Glycerate 2-phosphate ⇌ 3-Phospho-D-glycerate  (cytosol)
   Genes: FC14_RS01360 or FC14_RS03815 or FC14_RS03760

11. Fructose-Bisphosphatase, EC 3.1.3.11
   D-Fructose 1,6-bisphosphate + H2O → D-Fructose 6-phosphate + phosphate  (cytosol)
   Genes: FC14_RS00170

12. Arbutin 6-phosphate glucohydrolase, EC 3.2.1.86
   Arbutin 6-phosphate + H2O → beta-D-glucose 6-phosphate + Hydroquinone  (cytosol)
   Genes: FC14_RS07565 or FC14_RS03110 or FC14_RS00305 or FC14_RS01810 or FC14_RS01650

13. phosphoglucomutase, EC 5.4.2.2
   beta D-Glucose 1-phosphate ⇌ beta-D-glucose 6-phosphate  (cytosol)
   Genes: FC14_RS07430 or FC14_RS03290

14. Enolase, EC 4.2.1.11
   D-Glycerate 2-phosphate ⇌ H2O + Phosphoenolpyruvate  (cytosol)
   Genes: FC14_RS07720

15. Pyruvate Kinase, EC 2.7.1.40
   ADP + H+ + Phosphoenolpyruvate → ATP + Pyruvate  (cytosol)
   Genes: FC14_RS04195

16. L-Lactate Dehydrogenase, EC 1.1.1.27
   L-lactate + NAD+ ⇌ H+ + NADH + Pyruvate  (cytosol)
   Genes: FC14_RS02560 or FC14_RS00930

17. aldose 1-epimerase (glucose), reversible, EC 5.1.3.3
   beta D-glucose ⇌ D-glucose  (cytosol)
   Genes: FC14_RS03790

18. Hexokinase (D-Glucose:ATP), EC 2.7.1.1, 2.7.1.2
   ATP + D-glucose → ADP + D-Glucose 6-phosphate + H+  (cytosol)
   Genes: FC14_RS06970

19. glycogen synthase (ADPGlc), EC 2.4.1.21
   ADP alpha-D-glucoside(2-) → ADP + Glycogen + H+  (cytosol)
   Genes: FC14_RS01545

20. glycogen phosphorylase
   Glycogen + phosphate → D-Glucose 1-phosphate  (cytosol)
   Genes: FC14_RS01550

21. glucose-1-phosphate adenylyltransferase, EC 2.7.7.27
   ATP + D-Glucose 1-phosphate + H+ → ADP alpha-D-glucoside(2-) + Diphosphate  (cytosol)
   Genes: FC14_RS01535 and FC14_RS01540

22. ATPD-glucose 6-phosphotransferase, EC 2.7.1.1
   ATP + beta D-glucose → ADP + beta-D-glucose 6-phosphate + H+  (cytosol)
   Genes: FC14_RS06970

23. pyruvate dehydrogenase (dihydrolipoamide dehydrogenase), EC 1.8.1.4
   dihydrolipoamide + NAD+ → H+ + lipoamide + NADH  (cytosol)
   Genes: FC14_RS06175

Genes: FC14_RS07565, FC14_RS00305, FC14_RS01650, FC14_RS01810, FC14_RS03110, FC14_RS07720, FC14_RS02620, FC14_RS02285, FC14_RS00170, FC14_RS02365, FC14_RS03790, FC14_RS07705, FC14_RS01550, FC14_RS01545, FC14_RS01535, FC14_RS01540, FC14_RS06970, FC14_RS02560, FC14_RS00930, FC14_RS06175, FC14_RS04190, FC14_RS07710, FC14_RS01360, FC14_RS03815, FC14_RS03760, FC14_RS07430, FC14_RS03290, FC14_RS04195, FC14_RS07715, AYP72_RS01415